One subsystem of AGORA2 Escherichia coli MP021561 3, a genome-scale metabolic model of Escherichia coli MP021561 3, version 2.01: 133 reactions and 13 genes.

1. 10-methyl-trans-undec-2-enoyl-ACPNAD+ oxidoreductase (A-specific), EC 1.3.1.9
   10-methyl-trans-undec-2-enoyl-ACP + H+ + NADH -> 10-methyl-undecanoyl-ACP + NAD+  (cytosol)
   Genes: ECMP0215613_RS10190

2. 10-methyl-undecanoyl-ACPmalonyl-[acyl-carrier-protein] C-acyltransferase (decarboxylating), EC 2.3.1.41
   10-methyl-undecanoyl-ACP + H+ + Malonyl-[acyl-carrier protein] -> 12-methyl-3-oxo-tridecanoyl-ACP + acyl carrier protein + CO2  (cytosol)
   Genes: ECMP0215613_RS08720 and ECMP0215613_RS08700

3. 12-methyl-3-oxo-tridecanoyl-ACPNADP+ oxidoreductase, EC 1.1.1.100
   12-methyl-3-oxo-tridecanoyl-ACP + H+ + NADPH <-> 12-methyl-3-hydroxy-tridecanoyl-ACP + NADP+  (cytosol)
   Genes: ECMP0215613_RS25810 or ECMP0215613_RS08710

4. Fatty-acyl-ACP synthase (n-C14:0ACP), reversed
   acyl carrier protein + CO2 + H2O + Myristoyl-ACP (n-C14:0ACP) + 2 NADP+ -> Dodecanoyl-ACP (n-C12:0ACP) + 3 H+ + Malonyl-[acyl-carrier protein] + 2 NADPH  (cytosol)

5. 3-oxoacyl-[acyl-carrier-protein] synthase (n-C14:0), EC 2.3.1.41
   Dodecanoyl-ACP (n-C12:0ACP) + H+ + Malonyl-[acyl-carrier protein] -> 3-Oxotetradecanoyl-[acyl-carrier protein] + acyl carrier protein + CO2  (cytosol)
   Genes: (ECMP0215613_RS08720 and ECMP0215613_RS08700) or ECMP0215613_RS15065

6. 3-oxoacyl-[acyl-carrier-protein] reductase (n-C14:0), EC 1.1.1.100
   3-Oxotetradecanoyl-[acyl-carrier protein] + H+ + NADPH <-> (R)-3-Hydroxytetradecanoyl-[acyl-carrier protein] + NADP+  (cytosol)
   Genes: ECMP0215613_RS08710 or ECMP0215613_RS25810

7. 3-hydroxyacyl-[acyl-carrier-protein] dehydratase (n-C14:0), EC 4.2.1.59
   (R)-3-Hydroxytetradecanoyl-[acyl-carrier protein] -> H2O + trans-Tetradec-2-enoyl-[acyl-carrier protein]  (cytosol)

8. enoyl-[acyl-carrier-protein] reductase (NADH) (n-C14:0), EC 1.3.1.9
   H+ + NADH + trans-Tetradec-2-enoyl-[acyl-carrier protein] -> Myristoyl-ACP (n-C14:0ACP) + NAD+  (cytosol)
   Genes: ECMP0215613_RS10190

9. 3-oxoacyl-[acyl-carrier-protein] synthase (n-C16:0), EC 2.3.1.41
   H+ + Malonyl-[acyl-carrier protein] + Myristoyl-ACP (n-C14:0ACP) -> 3-Oxohexadecanoyl-[acyl-carrier protein] + acyl carrier protein + CO2  (cytosol)
   Genes: (ECMP0215613_RS08700 and ECMP0215613_RS08720) or ECMP0215613_RS15065

10. 3-oxoacyl-[acyl-carrier-protein] reductase (n-C16:0), EC 1.1.1.100
   3-Oxohexadecanoyl-[acyl-carrier protein] + H+ + NADPH <-> R-3-hydroxypalmitoyl-[acyl-carrier protein] + NADP+  (cytosol)
   Genes: ECMP0215613_RS08710 or ECMP0215613_RS25810

11. 3-hydroxyacyl-[acyl-carrier-protein] dehydratase (n-C16:0), EC 4.2.1.59
   R-3-hydroxypalmitoyl-[acyl-carrier protein] -> H2O + trans-Hexadec-2-enoyl-[acyl-carrier protein]  (cytosol)

12. enoyl-[acyl-carrier-protein] reductase (NADH) (n-C16:0), EC 1.3.1.9
   H+ + NADH + trans-Hexadec-2-enoyl-[acyl-carrier protein] -> NAD+ + Palmitoyl-ACP (n-C16:0ACP)  (cytosol)
   Genes: ECMP0215613_RS10190

13. 3-oxoacyl-[acyl-carrier-protein] synthase (n-C18:0), EC 2.3.1.41
   H+ + Malonyl-[acyl-carrier protein] + Palmitoyl-ACP (n-C16:0ACP) -> 3-Oxooctadecanoyl-[acyl-carrier protein] + acyl carrier protein + CO2  (cytosol)
   Genes: ECMP0215613_RS08720 and ECMP0215613_RS08700

14. 3-oxoacyl-[acyl-carrier-protein] reductase (n-C18:0), EC 1.1.1.100
   3-Oxooctadecanoyl-[acyl-carrier protein] + H+ + NADPH <-> (R)-3-Hydroxyoctadecanoyl-[acyl-carrier protein] + NADP+  (cytosol)
   Genes: ECMP0215613_RS08710 or ECMP0215613_RS25810

15. 3-hydroxyacyl-[acyl-carrier-protein] dehydratase (n-C18:0), EC 4.2.1.59
   (R)-3-Hydroxyoctadecanoyl-[acyl-carrier protein] -> H2O + trans-octadec-2-enoyl-[acyl-carrier protein]  (cytosol)

16. enoyl-[acyl-carrier-protein] reductase (NADH) (n-C18:0), EC 1.3.1.9
   H+ + NADH + trans-octadec-2-enoyl-[acyl-carrier protein] -> NAD+ + Octadecanoyl-ACP (n-C18:0ACP)  (cytosol)
   Genes: ECMP0215613_RS10190

17. 3-oxoacyl-[acyl-carrier-protein] synthase (n-C10:0), EC 2.3.1.41
   H+ + Malonyl-[acyl-carrier protein] + Octanoyl-ACP (n-C8:0ACP) -> 3-Oxodecanoyl-[acyl-carrier protein] + acyl carrier protein + CO2  (cytosol)
   Genes: (ECMP0215613_RS08720 and ECMP0215613_RS08700) or ECMP0215613_RS15065

18. 3-oxoacyl-[acyl-carrier-protein] reductase (n-C10:0), EC 1.1.1.100
   3-Oxodecanoyl-[acyl-carrier protein] + H+ + NADPH <-> (R)-3-Hydroxydecanoyl-[acyl-carrier protein] + NADP+  (cytosol)
   Genes: ECMP0215613_RS25810 or ECMP0215613_RS08710

19. 3-hydroxyacyl-[acyl-carrier-protein] dehydratase (n-C10:0), EC 4.2.1.59
   (R)-3-Hydroxydecanoyl-[acyl-carrier protein] -> H2O + trans-Dec-2-enoyl-[acyl-carrier protein]  (cytosol)

20. enoyl-[acyl-carrier-protein] reductase (NADH) (n-C10:0), EC 1.3.1.9
   H+ + NADH + trans-Dec-2-enoyl-[acyl-carrier protein] -> Decanoyl-ACP (n-C10:0ACP) + NAD+  (cytosol)
   Genes: ECMP0215613_RS10190

21. 3-oxoacyl-[acyl-carrier-protein] synthase (n-C12:0), EC 2.3.1.41
   Decanoyl-ACP (n-C10:0ACP) + H+ + Malonyl-[acyl-carrier protein] -> 3-Oxododecanoyl-[acyl-carrier protein] + acyl carrier protein + CO2  (cytosol)
   Genes: (ECMP0215613_RS08720 and ECMP0215613_RS08700) or ECMP0215613_RS15065

22. 3-oxoacyl-[acyl-carrier-protein] reductase (n-C12:0), EC 1.1.1.100
   3-Oxododecanoyl-[acyl-carrier protein] + H+ + NADPH <-> (R)-3-Hydroxydodecanoyl-[acyl-carrier protein] + NADP+  (cytosol)
   Genes: ECMP0215613_RS25810 or ECMP0215613_RS08710

23. 3-hydroxyacyl-[acyl-carrier-protein] dehydratase (n-C12:0), EC 4.2.1.59
   (R)-3-Hydroxydodecanoyl-[acyl-carrier protein] -> H2O + trans-Dodec-2-enoyl-[acyl-carrier protein]  (cytosol)

24. enoyl-[acyl-carrier-protein] reductase (NADH) (n-C12:0), EC 1.3.1.9
   H+ + NADH + trans-Dodec-2-enoyl-[acyl-carrier protein] -> Dodecanoyl-ACP (n-C12:0ACP) + NAD+  (cytosol)
   Genes: ECMP0215613_RS10190

25. 10-methyl-dodecanoyl-ACPmalonyl-[acyl-carrier-protein] C-acyltransferase (decarboxylating), EC 2.3.1.41
   10-methyl-dodecanoyl-ACP + H+ + Malonyl-[acyl-carrier protein] -> 12-methyl-3-oxo-tetra-decanoyl-ACP + acyl carrier protein + CO2  (cytosol)
   Genes: ECMP0215613_RS08720 and ECMP0215613_RS08700

26. 12-methyl-3-oxo-tetra-decanoyl-ACPNADP+ oxidoreductase, EC 1.1.1.100
   12-methyl-3-oxo-tetra-decanoyl-ACP + H+ + NADPH <-> 12-methyl-3-hydroxy-tetra-decanoyl-ACP + NADP+  (cytosol)
   Genes: ECMP0215613_RS08710 or ECMP0215613_RS25810

27. 12-methyl-3-hydroxy-tetra-decanoyl-ACP hydro-lyase, EC 4.2.1.59
   12-methyl-3-hydroxy-tetra-decanoyl-ACP -> 12-methyl-trans-tetra-dec-2-enoyl-ACP + H2O  (cytosol)

28. 12-methyl-trans-tetra-dec-2-enoyl-ACPNAD+ oxidoreductase (A-specific), EC 1.3.1.9
   12-methyl-trans-tetra-dec-2-enoyl-ACP + H+ + NADH -> 12-methyl-tetra-decanoyl-ACP + NAD+  (cytosol)
   Genes: ECMP0215613_RS10190

29. 12-methyl-tetra-decanoyl-ACPmalonyl-[acyl-carrier-protein] C-acyltransferase (decarboxylating), EC 2.3.1.41
   12-methyl-tetra-decanoyl-ACP + H+ + Malonyl-[acyl-carrier protein] -> 14-methyl-3-oxo-hexa-decanoyl-ACP + acyl carrier protein + CO2  (cytosol)
   Genes: ECMP0215613_RS08720 and ECMP0215613_RS08700

30. 14-methyl-3-oxo-hexa-decanoyl-ACPNADP+ oxidoreductase, EC 1.1.1.100
   14-methyl-3-oxo-hexa-decanoyl-ACP + H+ + NADPH <-> 14-methyl-3-hydroxy-hexa-decanoyl-ACP + NADP+  (cytosol)
   Genes: ECMP0215613_RS25810 or ECMP0215613_RS08710

31. 14-methyl-3-hydroxy-hexa-decanoyl-ACP hydro-lyase, EC 4.2.1.59
   14-methyl-3-hydroxy-hexa-decanoyl-ACP -> 14-methyl-trans-hexa-dec-2-enoyl-ACP + H2O  (cytosol)

32. 14-methyl-trans-hexa-dec-2-enoyl-ACPNAD+ oxidoreductase (A-specific), EC 1.3.1.9
   14-methyl-trans-hexa-dec-2-enoyl-ACP + H+ + NADH -> 14-methyl-hexa-decanoyl-ACP + NAD+  (cytosol)
   Genes: ECMP0215613_RS10190

33. 11-methyl-dodecanoyl-ACPmalonyl-[acyl-carrier-protein] C-acyltransferase (decarboxylating), EC 2.3.1.41
   11-methyl-dodecanoyl-ACP + H+ + Malonyl-[acyl-carrier protein] -> 13-methyl-3-oxo-tetra-decanoyl-ACP + acyl carrier protein + CO2  (cytosol)
   Genes: ECMP0215613_RS08700 and ECMP0215613_RS08720

34. 13-methyl-3-oxo-tetra-decanoyl-ACPNADP+ oxidoreductase, EC 1.1.1.100
   13-methyl-3-oxo-tetra-decanoyl-ACP + H+ + NADPH <-> 13-methyl-3-hydroxy-tetra-decanoyl-ACP + NADP+  (cytosol)
   Genes: ECMP0215613_RS25810 or ECMP0215613_RS08710

35. 13-methyl-3-hydroxy-tetra-decanoyl-ACP hydro-lyase, EC 4.2.1.59
   13-methyl-3-hydroxy-tetra-decanoyl-ACP -> 13-methyl-trans-tetra-dec-2-enoyl-ACP + H2O  (cytosol)

36. 13-methyl-trans-tetra-dec-2-enoyl-ACPNAD+ oxidoreductase (A-specific), EC 1.3.1.9
   13-methyl-trans-tetra-dec-2-enoyl-ACP + H+ + NADH -> 13-methyl-tetra-decanoyl-ACP + NAD+  (cytosol)
   Genes: ECMP0215613_RS10190

37. 13-methyl-tetra-decanoyl-ACPmalonyl-[acyl-carrier-protein] C-acyltransferase (decarboxylating), EC 2.3.1.41
   13-methyl-tetra-decanoyl-ACP + H+ + Malonyl-[acyl-carrier protein] -> 15-methyl-3-oxo-hexa-decanoyl-ACP + acyl carrier protein + CO2  (cytosol)
   Genes: ECMP0215613_RS08700 and ECMP0215613_RS08720

38. 15-methyl-3-oxo-hexa-decanoyl-ACPNADP+ oxidoreductase, EC 1.1.1.100
   15-methyl-3-oxo-hexa-decanoyl-ACP + H+ + NADPH <-> 15-methyl-3-hydroxy-hexa-decanoyl-ACP + NADP+  (cytosol)
   Genes: ECMP0215613_RS25810 or ECMP0215613_RS08710

39. 15-methyl-3-hydroxy-hexa-decanoyl-ACP hydro-lyase, EC 4.2.1.59
   15-methyl-3-hydroxy-hexa-decanoyl-ACP -> 15-methyl-trans-hexa-dec-2-enoyl-ACP + H2O  (cytosol)

40. 15-methyl-trans-hexa-dec-2-enoyl-ACPNAD+ oxidoreductase (A-specific), EC 1.3.1.9
   15-methyl-trans-hexa-dec-2-enoyl-ACP + H+ + NADH -> 15-methyl-hexa-decanoyl-ACP + NAD+  (cytosol)
   Genes: ECMP0215613_RS10190

41. 12-methyl-tridecanoyl-ACPmalonyl-[acyl-carrier-protein] C-acyltransferase (decarboxylating), EC 2.3.1.41
   12-methyl-tridecanoyl-ACP + H+ + Malonyl-[acyl-carrier protein] -> 14-methyl-3-oxo-pentadecanoyl-ACP + acyl carrier protein + CO2  (cytosol)
   Genes: ECMP0215613_RS08720 and ECMP0215613_RS08700

42. 14-methyl-3-oxo-pentadecanoyl-ACPNADP+ oxidoreductase, EC 1.1.1.100
   14-methyl-3-oxo-pentadecanoyl-ACP + H+ + NADPH <-> 14-methyl-3-hydroxy-pentadecanoyl-ACP + NADP+  (cytosol)
   Genes: ECMP0215613_RS25810 or ECMP0215613_RS08710

43. 2-methylpropionyl-ACPmalonyl-[acyl-carrier-protein] C-acyltransferase (decarboxylating), EC 2.3.1.41
   2-methylpropionyl-ACP,isobutyryl-ACP + H+ + Malonyl-[acyl-carrier protein] -> 4-methyl-3-oxo-pentanoyl-ACP + acyl carrier protein + CO2  (cytosol)
   Genes: ECMP0215613_RS08700 and ECMP0215613_RS08720

44. 4-methyl-3-oxo-pentanoyl-ACPNADP+ oxidoreductase, EC 1.1.1.100
   4-methyl-3-oxo-pentanoyl-ACP + H+ + NADPH <-> 4-methyl-3-hydroxy-pentanoyl-ACP + NADP+  (cytosol)
   Genes: ECMP0215613_RS08710 or ECMP0215613_RS25810

45. 3-methylbutanoyl-ACPmalonyl-[acyl-carrier-protein] C-acyltransferase (decarboxylating), EC 2.3.1.41
   3-methylbutanoyl-ACP,isovaleryl-ACP + H+ + Malonyl-[acyl-carrier protein] -> 5-methyl-3-oxo-hexanoyl-ACP + acyl carrier protein + CO2  (cytosol)
   Genes: ECMP0215613_RS08720 and ECMP0215613_RS08700

46. 5-methyl-3-oxo-hexanoyl-ACPNADP+ oxidoreductase, EC 1.1.1.100
   5-methyl-3-oxo-hexanoyl-ACP + H+ + NADPH <-> 5-methyl-3-hydroxy-hexanoyl-ACP + NADP+  (cytosol)
   Genes: ECMP0215613_RS25810 or ECMP0215613_RS08710

47. 5-methyl-3-hydroxy-hexanoyl-ACP hydro-lyase, EC 4.2.1.59
   5-methyl-3-hydroxy-hexanoyl-ACP -> 5-methyl-trans-hex-2-enoyl-ACP + H2O  (cytosol)

48. 5-methyl-trans-hex-2-enoyl-ACPNAD+ oxidoreductase (A-specific), EC 1.3.1.9
   5-methyl-trans-hex-2-enoyl-ACP + H+ + NADH -> 5-methyl-hexanoyl-ACP + NAD+  (cytosol)
   Genes: ECMP0215613_RS10190

49. 5-methyl-hexanoyl-ACPmalonyl-[acyl-carrier-protein] C-acyltransferase (decarboxylating), EC 2.3.1.41
   5-methyl-hexanoyl-ACP + H+ + Malonyl-[acyl-carrier protein] -> 7-methyl-3-oxo-octanoyl-ACP + acyl carrier protein + CO2  (cytosol)
   Genes: ECMP0215613_RS08700 and ECMP0215613_RS08720

50. 7-methyl-3-oxo-octanoyl-ACPNADP+ oxidoreductase, EC 1.1.1.100
   7-methyl-3-oxo-octanoyl-ACP + H+ + NADPH <-> 7-methyl-3-hydroxy-octanoyl-ACP + NADP+  (cytosol)
   Genes: ECMP0215613_RS08710 or ECMP0215613_RS25810

51. 7-methyl-3-hydroxy-octanoyl-ACP hydro-lyase, EC 4.2.1.59
   7-methyl-3-hydroxy-octanoyl-ACP -> 7-methyl-trans-oct-2-enoyl-ACP + H2O  (cytosol)

52. 7-methyl-trans-oct-2-enoyl-ACPNAD+ oxidoreductase (A-specific), EC 1.3.1.9
   7-methyl-trans-oct-2-enoyl-ACP + H+ + NADH -> 7-methyl-octanoyl-ACP + NAD+  (cytosol)
   Genes: ECMP0215613_RS10190

53. 7-methyl-octanoyl-ACPmalonyl-[acyl-carrier-protein] C-acyltransferase (decarboxylating), EC 2.3.1.41
   7-methyl-octanoyl-ACP + H+ + Malonyl-[acyl-carrier protein] -> 9-methyl-3-oxo-decanoyl-ACP + acyl carrier protein + CO2  (cytosol)
   Genes: ECMP0215613_RS08720 and ECMP0215613_RS08700

54. 9-methyl-3-oxo-decanoyl-ACPNADP+ oxidoreductase, EC 1.1.1.100
   9-methyl-3-oxo-decanoyl-ACP + H+ + NADPH <-> 9-methyl-3-hydroxy-decanoyl-ACP + NADP+  (cytosol)
   Genes: ECMP0215613_RS25810 or ECMP0215613_RS08710

55. 9-methyl-3-hydroxy-decanoyl-ACP hydro-lyase, EC 4.2.1.59
   9-methyl-3-hydroxy-decanoyl-ACP -> 9-methyl-trans-dec-2-enoyl-ACP + H2O  (cytosol)

56. 9-methyl-trans-dec-2-enoyl-ACPNAD+ oxidoreductase (A-specific), EC 1.3.1.9
   9-methyl-trans-dec-2-enoyl-ACP + H+ + NADH -> 9-methyl-decanoyl-ACP + NAD+  (cytosol)
   Genes: ECMP0215613_RS10190

57. 9-methyl-decanoyl-ACPmalonyl-[acyl-carrier-protein] C-acyltransferase (decarboxylating), EC 2.3.1.41
   9-methyl-decanoyl-ACP + H+ + Malonyl-[acyl-carrier protein] -> 11-methyl-3-oxo-dodecanoyl-ACP + acyl carrier protein + CO2  (cytosol)
   Genes: ECMP0215613_RS08720 and ECMP0215613_RS08700

58. 11-methyl-3-oxo-dodecanoyl-ACPNADP+ oxidoreductase, EC 1.1.1.100
   11-methyl-3-oxo-dodecanoyl-ACP + H+ + NADPH <-> 11-methyl-3-hydroxy-dodecanoyl-ACP + NADP+  (cytosol)
   Genes: ECMP0215613_RS25810 or ECMP0215613_RS08710

59. 11-methyl-3-hydroxy-dodecanoyl-ACP hydro-lyase, EC 4.2.1.59
   11-methyl-3-hydroxy-dodecanoyl-ACP -> 11-methyl-trans-dodec-2-enoyl-ACP + H2O  (cytosol)

60. 11-methyl-trans-dodec-2-enoyl-ACPNAD+ oxidoreductase (A-specific), EC 1.3.1.9
   11-methyl-trans-dodec-2-enoyl-ACP + H+ + NADH -> 11-methyl-dodecanoyl-ACP + NAD+  (cytosol)
   Genes: ECMP0215613_RS10190

61. 4-methyl-3-oxo-hexanoyl-ACPmalonyl-[acyl-carrier-protein] C-acyltransferase (decarboxylating), EC 2.3.1.41
   2-methylbutanoyl-ACP,2-methylbutyryl-ACP + H+ + Malonyl-[acyl-carrier protein] -> 4-methyl-3-oxo-hexanoyl-ACP + acyl carrier protein + CO2  (cytosol)
   Genes: ECMP0215613_RS08720 and ECMP0215613_RS08700

62. 4-methyl-3-oxo-hexanoyl-ACPNADP+ oxidoreductase, EC 1.1.1.100
   4-methyl-3-oxo-hexanoyl-ACP + H+ + NADPH <-> 4-methyl-3-hydroxy-hexanoyl-ACP + NADP+  (cytosol)
   Genes: ECMP0215613_RS08710 or ECMP0215613_RS25810

63. 4-methyl-3-hydroxy-hexanoyl-ACP hydro-lyase, EC 4.2.1.59
   4-methyl-3-hydroxy-hexanoyl-ACP -> 4-methyl-trans-hex-2-enoyl-ACP + H2O  (cytosol)

64. 4-methyl-trans-hex-2-enoyl-ACPNAD+ oxidoreductase (A-specific), EC 1.3.1.9
   4-methyl-trans-hex-2-enoyl-ACP + H+ + NADH -> 4-methyl-hexanoyl-ACP + NAD+  (cytosol)
   Genes: ECMP0215613_RS10190

65. 4-methyl-hexanoyl-ACPmalonyl-[acyl-carrier-protein] C-acyltransferase (decarboxylating), EC 2.3.1.41
   4-methyl-hexanoyl-ACP + H+ + Malonyl-[acyl-carrier protein] -> 6-methyl-3-oxo-octanoyl-ACP + acyl carrier protein + CO2  (cytosol)
   Genes: ECMP0215613_RS08700 and ECMP0215613_RS08720

66. 6-methyl-3-oxo-octanoyl-ACPNADP+ oxidoreductase, EC 1.1.1.100
   6-methyl-3-oxo-octanoyl-ACP + H+ + NADPH <-> 6-methyl-3-hydroxy-octanoyl-ACP + NADP+  (cytosol)
   Genes: ECMP0215613_RS25810 or ECMP0215613_RS08710

67. 6-methyl-3-hydroxy-octanoyl-ACP hydro-lyase, EC 4.2.1.59
   6-methyl-3-hydroxy-octanoyl-ACP -> 6-methyl-trans-oct-2-enoyl-ACP + H2O  (cytosol)

68. 6-methyl-trans-oct-2-enoyl-ACPNAD+ oxidoreductase (A-specific), EC 1.3.1.9
   6-methyl-trans-oct-2-enoyl-ACP + H+ + NADH -> 6-methyl-octanoyl-ACP + NAD+  (cytosol)
   Genes: ECMP0215613_RS10190

69. 6-methyl-octanoyl-ACPmalonyl-[acyl-carrier-protein] C-acyltransferase (decarboxylating), EC 2.3.1.41
   6-methyl-octanoyl-ACP + H+ + Malonyl-[acyl-carrier protein] -> 8-methyl-3-oxo-decanoyl-ACP + acyl carrier protein + CO2  (cytosol)
   Genes: ECMP0215613_RS08700 and ECMP0215613_RS08720

70. 8-methyl-3-oxo-decanoyl-ACPNADP+ oxidoreductase, EC 1.1.1.100
   8-methyl-3-oxo-decanoyl-ACP + H+ + NADPH <-> 8-methyl-3-hydroxy-decanoyl-ACP + NADP+  (cytosol)
   Genes: ECMP0215613_RS25810 or ECMP0215613_RS08710

71. 8-methyl-3-hydroxy-decanoyl-ACP hydro-lyase, EC 4.2.1.59
   8-methyl-3-hydroxy-decanoyl-ACP -> 8-methyl-trans-dec-2-enoyl-ACP + H2O  (cytosol)

72. 8-methyl-trans-dec-2-enoyl-ACPNAD+ oxidoreductase (A-specific), EC 1.3.1.9
   8-methyl-trans-dec-2-enoyl-ACP + H+ + NADH -> 8-methyl-decanoyl-ACP + NAD+  (cytosol)
   Genes: ECMP0215613_RS10190

73. 8-methyl-decanoyl-ACPmalonyl-[acyl-carrier-protein] C-acyltransferase (decarboxylating), EC 2.3.1.41
   8-methyl-decanoyl-ACP + H+ + Malonyl-[acyl-carrier protein] -> 10-methyl-3-oxo-dodecanoyl-ACP + acyl carrier protein + CO2  (cytosol)
   Genes: ECMP0215613_RS08700 and ECMP0215613_RS08720

74. 10-methyl-3-oxo-dodecanoyl-ACPNADP+ oxidoreductase, EC 1.1.1.100
   10-methyl-3-oxo-dodecanoyl-ACP + H+ + NADPH <-> 10-methyl-3-hydroxy-dodecanoyl-ACP + NADP+  (cytosol)
   Genes: ECMP0215613_RS08710 or ECMP0215613_RS25810

75. 10-methyl-3-hydroxy-dodecanoyl-ACP hydro-lyase, EC 4.2.1.59
   10-methyl-3-hydroxy-dodecanoyl-ACP -> 10-methyl-trans-dodec-2-enoyl-ACP + H2O  (cytosol)

76. 10-methyl-trans-dodec-2-enoyl-ACPNAD+ oxidoreductase (A-specific), EC 1.3.1.9
   10-methyl-trans-dodec-2-enoyl-ACP + H+ + NADH -> 10-methyl-dodecanoyl-ACP + NAD+  (cytosol)
   Genes: ECMP0215613_RS10190

77. 4-methyl-pentanoyl-ACPmalonyl-[acyl-carrier-protein] C-acyltransferase (decarboxylating), EC 2.3.1.41
   4-methyl-pentanoyl-ACP + H+ + Malonyl-[acyl-carrier protein] -> 6-methyl-3-oxo-heptanoyl-ACP + acyl carrier protein + CO2  (cytosol)
   Genes: ECMP0215613_RS08700 and ECMP0215613_RS08720

78. 6-methyl-3-oxo-heptanoyl-ACPNADP+ oxidoreductase, EC 1.1.1.100
   6-methyl-3-oxo-heptanoyl-ACP + H+ + NADPH <-> 6-methyl-3-hydroxy-heptanoyl-ACP + NADP+  (cytosol)
   Genes: ECMP0215613_RS08710 or ECMP0215613_RS25810

79. 3-oxoacyl-[acyl-carrier-protein] synthase (n-C6:0), EC 2.3.1.41
   Butyryl-ACP (n-C4:0ACP) + H+ + Malonyl-[acyl-carrier protein] -> 3-Oxohexanoyl-[acyl-carrier protein] + acyl carrier protein + CO2  (cytosol)
   Genes: (ECMP0215613_RS08720 and ECMP0215613_RS08700) or ECMP0215613_RS15065

80. 3-oxoacyl-[acyl-carrier-protein] reductase (n-C6:0), EC 1.1.1.100
   3-Oxohexanoyl-[acyl-carrier protein] + H+ + NADPH <-> (R)-3-Hydroxyhexanoyl-[acyl-carrier protein] + NADP+  (cytosol)
   Genes: ECMP0215613_RS25810 or ECMP0215613_RS08710

81. 3-hydroxyacyl-[acyl-carrier-protein] dehydratase (n-C6:0), EC 4.2.1.59
   (R)-3-Hydroxyhexanoyl-[acyl-carrier protein] -> H2O + trans-Hex-2-enoyl-[acyl-carrier protein]  (cytosol)

82. enoyl-[acyl-carrier-protein] reductase (NADH) (n-C6:0), EC 1.3.1.9
   H+ + NADH + trans-Hex-2-enoyl-[acyl-carrier protein] -> Hexanoyl-ACP (n-C6:0ACP) + NAD+  (cytosol)
   Genes: ECMP0215613_RS10190

83. 3-oxoacyl-[acyl-carrier-protein] synthase (n-C8:0), EC 2.3.1.41
   H+ + Hexanoyl-ACP (n-C6:0ACP) + Malonyl-[acyl-carrier protein] -> 3-Oxooctanoyl-[acyl-carrier protein] + acyl carrier protein + CO2  (cytosol)
   Genes: (ECMP0215613_RS08700 and ECMP0215613_RS08720) or ECMP0215613_RS15065

84. 3-oxoacyl-[acyl-carrier-protein] reductase (n-C8:0), EC 1.1.1.100
   3-Oxooctanoyl-[acyl-carrier protein] + H+ + NADPH <-> (R)-3-Hydroxyoctanoyl-[acyl-carrier protein] + NADP+  (cytosol)
   Genes: ECMP0215613_RS25810 or ECMP0215613_RS08710

85. 3-hydroxyacyl-[acyl-carrier-protein] dehydratase (n-C8:0), EC 4.2.1.59
   (R)-3-Hydroxyoctanoyl-[acyl-carrier protein] -> H2O + trans-Oct-2-enoyl-[acyl-carrier protein]  (cytosol)

86. enoyl-[acyl-carrier-protein] reductase (NADH) (n-C8:0), EC 1.3.1.9
   H+ + NADH + trans-Oct-2-enoyl-[acyl-carrier protein] -> NAD+ + Octanoyl-ACP (n-C8:0ACP)  (cytosol)
   Genes: ECMP0215613_RS10190

87. 6-methyl-heptanoyl-ACPmalonyl-[acyl-carrier-protein] C-acyltransferase (decarboxylating), EC 2.3.1.41
   6-methyl-heptanoyl-ACP + H+ + Malonyl-[acyl-carrier protein] -> 8-methyl-3-oxo-nonanoyl-ACP + acyl carrier protein + CO2  (cytosol)
   Genes: ECMP0215613_RS08700 and ECMP0215613_RS08720

88. 8-methyl-3-oxo-nonanoyl-ACPNADP+ oxidoreductase, EC 1.1.1.100
   8-methyl-3-oxo-nonanoyl-ACP + H+ + NADPH <-> 8-methyl-3-hydroxy-nonanoyl-ACP + NADP+  (cytosol)
   Genes: ECMP0215613_RS08710 or ECMP0215613_RS25810

89. 8-methyl-nonanoyl-ACPmalonyl-[acyl-carrier-protein] C-acyltransferase (decarboxylating), EC 2.3.1.41
   8-methyl-nonanoyl-ACP + H+ + Malonyl-[acyl-carrier protein] -> 10-methyl-3-oxo-undecanoyl-ACP + acyl carrier protein + CO2  (cytosol)
   Genes: ECMP0215613_RS08720 and ECMP0215613_RS08700

90. 10-methyl-3-oxo-undecanoyl-ACPNADP+ oxidoreductase, EC 1.1.1.100
   10-methyl-3-oxo-undecanoyl-ACP + H+ + NADPH <-> 10-methyl-3-hydroxy-undecanoyl-ACP + NADP+  (cytosol)
   Genes: ECMP0215613_RS08710 or ECMP0215613_RS25810

91. beta-ketoacyl-ACP synthase, EC 2.3.1.41
   Acetyl-ACP + H+ + Malonyl-[acyl-carrier protein] -> acyl carrier protein + Acetoacetyl-ACP + CO2  (cytosol)
   Genes: (ECMP0215613_RS08700 and ECMP0215613_RS08720) or ECMP0215613_RS15065

92. 3-oxoacyl-[acyl-carrier-protein] reductase (n-C4:0), EC 1.1.1.100
   Acetoacetyl-ACP + H+ + NADPH <-> (3R)-3-Hydroxyacyl-[acyl-carrier protein] + NADP+  (cytosol)
   Genes: ECMP0215613_RS25810 or ECMP0215613_RS08710

93. 3-hydroxyacyl-[acyl-carrier-protein] dehydratase (n-C4:0), EC 4.2.1.59
   (3R)-3-Hydroxyacyl-[acyl-carrier protein] -> But-2-enoyl-[acyl-carrier protein] + H2O  (cytosol)

94. enoyl-[acyl-carrier-protein] reductase (NADH) (n-C4:0), EC 1.3.1.9
   But-2-enoyl-[acyl-carrier protein] + H+ + NADH -> Butyryl-ACP (n-C4:0ACP) + NAD+  (cytosol)
   Genes: ECMP0215613_RS10190

95. 12-methyl-trans-tridec-2-enoyl-ACPNAD+ oxidoreductase (A-specific), EC 1.3.1.9
   12-methyl-trans-tridec-2-enoyl-ACP + H+ + NADH -> 12-methyl-tridecanoyl-ACP + NAD+  (cytosol)
   Genes: ECMP0215613_RS10190

96. 14-methyl-trans-pentadec-2-enoyl-ACPNAD+ oxidoreductase (A-specific), EC 1.3.1.9
   14-methyl-trans-pentadec-2-enoyl-ACP + H+ + NADH -> 14-methyl-pentadecanoyl-ACP + NAD+  (cytosol)
   Genes: ECMP0215613_RS10190

97. 4-methyl-trans-pent-2-enoyl-ACPNAD+ oxidoreductase (A-specific), EC 1.3.1.9
   4-methyl-trans-pent-2-enoyl-ACP + H+ + NADH -> 4-methyl-pentanoyl-ACP + NAD+  (cytosol)
   Genes: ECMP0215613_RS10190

98. 6-methyl-trans-hept-2-enoyl-ACPNAD+ oxidoreductase (A-specific), EC 1.3.1.9
   6-methyl-trans-hept-2-enoyl-ACP + H+ + NADH -> 6-methyl-heptanoyl-ACP + NAD+  (cytosol)
   Genes: ECMP0215613_RS10190

99. 8-methyl-trans-non-2-enoyl-ACPNAD+ oxidoreductase (A-specific), EC 1.3.1.9
   8-methyl-trans-non-2-enoyl-ACP + H+ + NADH -> 8-methyl-nonanoyl-ACP + NAD+  (cytosol)
   Genes: ECMP0215613_RS10190

100. 3-hydroxyacyl-CoA dehydratase (3-hydroxyisobutyryl-CoA), EC 4.2.1.17
   2-Methylprop-2-enoyl-CoA + H2O -> (S)-3-Hydroxyisobutyryl-CoA  (cytosol)
   Genes: ECMP0215613_RS23925 or ECMP0215613_RS15150

101. 3-hydroxyacyl-CoA ((R)-3-hydroxybutanoyl-CoA), EC 4.2.1.55
   (R)-3-hydroxybutanoyl-CoA(4-) <-> crotonoyl-CoA(4-) + H2O  (cytosol)
   Genes: ECMP0215613_RS25800

102. 3-hydroxyacyl-CoA dehydratase (3-hydroxybutanoyl-CoA), EC 4.2.1.17
   (S)-3-hydroxybutanoyl-CoA(4-) <-> crotonoyl-CoA(4-) + H2O  (cytosol)
   Genes: ECMP0215613_RS23925 or ECMP0215613_RS15150

103. 2-Methylprop-2-enoyl-CoA (2-Methylbut-2-enoyl-CoA), EC 4.2.1.17
   2-methylcrotonoyl-CoA(4-) + H2O <-> (2S,3S)-3-hydroxy-2-methylbutanoyl-CoA(4-)  (cytosol)
   Genes: ECMP0215613_RS15150 or ECMP0215613_RS23925

104. 3-hydroxyacyl-CoA dehydrogenase (2-Methylacetoacetyl-CoA), EC 1.1.1.35
   (2S,3S)-3-hydroxy-2-methylbutanoyl-CoA(4-) + NAD+ <-> 2-methylacetoacetyl-CoA(4-) + H+ + NADH  (cytosol)
   Genes: ((ECMP0215613_RS23925 or ECMP0215613_RS15150) and unknown gene) or (ECMP0215613_RS23925 or ECMP0215613_RS15150)

105. Fatty-Acid- Coenzyme A Ligase (Tetradecanoate), EC 6.2.1.3
   ATP + CoA + tetradecanoate (n-C14:0) -> AMP + Diphosphate + Tetradecanoyl-CoA (n-C14:0CoA)  (cytosol)
   Genes: ECMP0215613_RS12850 or WP_032155551.1

106. C160 Fatty Acid Activation, EC 6.2.1.3
   ATP + CoA + Hexadecanoate (n-C16:0) -> AMP + Palmitoyl-CoA (n-C16:0CoA) + Diphosphate  (cytosol)
   Genes: ECMP0215613_RS12850 or WP_032155551.1

107. Fatty-Acid- Coenzyme A Ligase (Hexadecenoate)
   ATP + CoA + Hexadecenoate (n-C16:1) <-> AMP + Hexadecenoyl-CoA (n-C16:1CoA) + Diphosphate  (cytosol)
   Genes: ECMP0215613_RS12850 or WP_032155551.1

108. C180 Fatty Acid Activation, EC 6.2.1.3
   ATP + CoA + octadecanoate (n-C18:0) -> AMP + Diphosphate + Stearoyl-CoA (n-C18:0CoA)  (cytosol)
   Genes: ECMP0215613_RS12850 or WP_032155551.1

109. C181 Fatty Acid Activation, EC 6.2.1.3
   ATP + CoA + octadecenoate (n-C18:1) -> AMP + Octadecenoyl-CoA (n-C18:1CoA) + Diphosphate  (cytosol)
   Genes: ECMP0215613_RS12850 or WP_032155551.1

110. fatty-acid--CoA ligase (ANTEISO15), EC 6.2.1.3
   ATP + CoA + Fatty acid (Anteiso-C15:0) <-> fa4coa,Anteiso-C15:0 CoA Anteisopentadecanoyl-CoA + AMP + Diphosphate  (cytosol)
   Genes: ECMP0215613_RS12850 or WP_032155551.1

111. fatty-acid--CoA ligase (ANTEISO17), EC 6.2.1.3
   ATP + CoA + Fatty acid (Anteiso-C17:0) <-> fa12coa,Anteiso-C17:0 CoA Anteisoheptadecanoyl-CoA + AMP + Diphosphate  (cytosol)
   Genes: ECMP0215613_RS12850 or WP_032155551.1

112. fatty-acid--CoA ligase (ISO14), EC 6.2.1.3
   ATP + CoA + Fatty acid (Iso-C14:0) <-> AMP + fa1coa,Iso-C14:0 CoA Isotetradecanoyl-CoA + Diphosphate  (cytosol)
   Genes: WP_032155551.1 or ECMP0215613_RS12850

113. fatty-acid--CoA ligase (ISO15), EC 6.2.1.3
   ATP + CoA + Fatty acid (Iso-C15:0) <-> AMP + fa3coa,Iso-C15:0 CoA Isopentadecanoyl-CoA + Diphosphate  (cytosol)
   Genes: WP_032155551.1 or ECMP0215613_RS12850

114. fatty-acid--CoA ligase (ISO16), EC 6.2.1.3
   ATP + CoA + Fatty acid (iso-C16:0) <-> AMP + fa6coa,Iso-C16:0 CoA Isohexadecanoyl-CoA + Diphosphate  (cytosol)
   Genes: WP_032155551.1 or ECMP0215613_RS12850

115. fatty-acid--CoA ligase (ISO17), EC 6.2.1.3
   ATP + CoA + Fatty acid (Iso-C17:0) <-> AMP + fa11coa, Iso-C17:0 CoA Isoheptadecanoyl-CoA + Diphosphate  (cytosol)
   Genes: ECMP0215613_RS12850 or WP_032155551.1

116. 3-hydroxyacyl-CoA dehydrogenase (acetoacetyl-CoA), EC 1.1.1.35
   Acetoacetyl-CoA + H+ + NADH <-> (S)-3-hydroxybutanoyl-CoA(4-) + NAD+  (cytosol)
   Genes: (unknown gene and (ECMP0215613_RS23925 or ECMP0215613_RS15150)) or (ECMP0215613_RS15150 or ECMP0215613_RS23925)

117. 3-hydroxyacyl-CoA dehydrogenase (3-oxohexanoyl-CoA), EC 1.1.1.35
   3-Oxohexanoyl-CoA + H+ + NADH <-> (S)-3-Hydroxyhexanoyl-CoA + NAD+  (cytosol)
   Genes: ((ECMP0215613_RS23925 or ECMP0215613_RS15150) and unknown gene) or (ECMP0215613_RS23925 or ECMP0215613_RS15150)

118. 3-hydroxyacyl-CoA dehydrogenase (3-oxooctanoyl-CoA), EC 1.1.1.35
   3-Oxooctanoyl-CoA + H+ + NADH <-> (S)-3-Hydroxyoctanoyl-CoA + NAD+  (cytosol)
   Genes: (unknown gene and (ECMP0215613_RS23925 or ECMP0215613_RS15150)) or (ECMP0215613_RS23925 or ECMP0215613_RS15150)

119. 3-hydroxyacyl-CoA dehydratase (3-hydroxyoctanoyl-CoA), EC 4.2.1.17
   (S)-3-Hydroxyoctanoyl-CoA <-> H2O + trans-Oct-2-enoyl-CoA  (cytosol)
   Genes: ECMP0215613_RS15150 or ECMP0215613_RS23925

120. 3-hydroxyacyl-CoA dehydrogenase (3-oxodecanoyl-CoA), EC 1.1.1.35
   3-Oxodecanoyl-CoA + H+ + NADH <-> (S)-3-Hydroxydecanoyl-CoA + NAD+  (cytosol)
   Genes: ((ECMP0215613_RS15150 or ECMP0215613_RS23925) and unknown gene) or (ECMP0215613_RS15150 or ECMP0215613_RS23925)

121. 3-hydroxyacyl-CoA dehydratase (3-hydroxydecanoyl-CoA), EC 4.2.1.17
   (S)-3-Hydroxydecanoyl-CoA <-> trans-Dec-2-enoyl-CoA + H2O  (cytosol)
   Genes: ECMP0215613_RS15150 or ECMP0215613_RS23925

122. 3-hydroxyacyl-CoA dehydrogenase (3-oxododecanoyl-CoA), EC 1.1.1.35
   3-Oxododecanoyl-CoA + H+ + NADH <-> (S)-3-Hydroxydodecanoyl-CoA + NAD+  (cytosol)
   Genes: ((ECMP0215613_RS23925 or ECMP0215613_RS15150) and unknown gene) or (ECMP0215613_RS23925 or ECMP0215613_RS15150)

123. 3-hydroxyacyl-CoA dehydratase (3-hydroxydodecanoyl-CoA), EC 4.2.1.17
   (S)-3-Hydroxydodecanoyl-CoA <-> trans-Dodec-2-enoyl-CoA + H2O  (cytosol)
   Genes: ECMP0215613_RS23925 or ECMP0215613_RS15150

124. 3-hydroxyacyl-CoA dehydrogenase (3-oxotetradecanoyl-CoA), EC 1.1.1.35
   3-Oxotetradecanoyl-CoA + H+ + NADH <-> (S)-3-Hydroxytetradecanoyl-CoA + NAD+  (cytosol)
   Genes: (unknown gene and (ECMP0215613_RS23925 or ECMP0215613_RS15150)) or (ECMP0215613_RS15150 or ECMP0215613_RS23925)

125. 3-hydroxyacyl-CoA dehydratase (3-hydroxytetradecanoyl-CoA), EC 4.2.1.17
   (S)-3-Hydroxytetradecanoyl-CoA <-> H2O + trans-Tetradec-2-enoyl-CoA  (cytosol)
   Genes: ECMP0215613_RS15150 or ECMP0215613_RS23925

126. 3-hydroxyacyl-CoA dehydrogenase (3-oxohexadecanoyl-CoA), EC 1.1.1.35
   3-oxopalmitoyl-CoA(4-) + H+ + NADH <-> (S)-3-Hydroxyhexadecanoyl-CoA + NAD+  (cytosol)
   Genes: (unknown gene and (ECMP0215613_RS15150 or ECMP0215613_RS23925)) or (ECMP0215613_RS23925 or ECMP0215613_RS15150)

127. 3-hydroxyacyl-CoA dehydratase (3-hydroxyhexadecanoyl-CoA), EC 4.2.1.17
   (S)-3-Hydroxyhexadecanoyl-CoA <-> H2O + trans-Hexadec-2-enoyl-CoA  (cytosol)
   Genes: ECMP0215613_RS15150 or ECMP0215613_RS23925

128. 3-hydroxyadipyl-CoA dehydrogenase (NADH), EC 1.1.1.35
   (3S)-3-Hydroxyadipyl-CoA + NAD+ -> H+ + NADH + 3-Oxoadipyl-CoA  (cytosol)
   Genes: (unknown gene and (ECMP0215613_RS23925 or ECMP0215613_RS15150)) or (ECMP0215613_RS15150 or ECMP0215613_RS23925)

129. Palmitoyl Coenzyme A Hydrolase
   docosanoylcoa + H2O <-> CoA + Behenic acid + H+  (cytosol)
   Genes: ECMP0215613_RS14250 or ECMP0215613_RS04825

130. Palmitoyl Coenzyme A Hydrolase, EC 3.1.2.2
   H2O + tetracosanoyl-CoA (n-C24:0CoA) <-> CoA + H+ + lignocerate  (cytosol)
   Genes: ECMP0215613_RS04825 or ECMP0215613_RS14250

131. RE3237
   H2O + nervonyl coenzyme A <-> CoA + H+ + nervonate  (cytosol)
   Genes: ECMP0215613_RS04825 or ECMP0215613_RS14250

132. RE3238
   11-cis-eicosenoyl-CoA + H2O <-> Eicosenoic acid + CoA + H+  (cytosol)
   Genes: ECMP0215613_RS14250 or ECMP0215613_RS04825

133. RE3239
   cis-13-docosenoyl-CoA + H2O <-> CoA + docosenoic acid (C22:1) + H+  (cytosol)
   Genes: ECMP0215613_RS04825 or ECMP0215613_RS14250

Genes: ECMP0215613_RS25810, ECMP0215613_RS08710, ECMP0215613_RS08720, ECMP0215613_RS08700, ECMP0215613_RS15065, ECMP0215613_RS10190, ECMP0215613_RS23925, ECMP0215613_RS15150, ECMP0215613_RS25800, ECMP0215613_RS12850, WP_032155551.1, ECMP0215613_RS14250, ECMP0215613_RS04825

Subsystem: Fatty acid synthesis